One subsystem of blankName (saracardoso/Metabolic_Models), a genome-scale metabolic model of Homo sapiens: 29 reactions and 29 genes.

1. MAR04351, EC 5.3.1.6
   ribose-5-phosphate ⇌ ribulose-5-phosphate  (endoplasmic reticulum)
   Genes: RPIA
   Evidence: PMID 14690456, 14988808, 15234337, 2843500
   KEGG R01056; MetaNetX MNXR104084, MNXR106809

2. MAR04354, EC 5.4.2.2, 5.4.2.7
   ribose-1-phosphate → ribose-5-phosphate  (cytosol)
   Genes: PGM1 or PGM2
   Evidence: PMID 14953458, 3023765, 5769188, 8050998
   KEGG R01057; MetaNetX MNXR103115, MNXR106810 Closed in the default model.

3. MAR04052, EC 2.7.6.1
   ATP + ribose-5-phosphate → AMP + H+ + PRPP  (cytosol)
   Genes: PRPS2 or PRPS1 or PRPS1L1
   Evidence: PMID 11101685, 7572345
   KEGG R01049; MetaNetX MNXR103215, MNXR106802

4. MAR04350, EC 2.7.1.15
   ADP + H+ + ribose-5-phosphate ⇌ ATP + ribose  (cytosol)
   Genes: BABAM2 or RBKS
   Evidence: PMID 13295274, 17618002
   KEGG R01051; MetaNetX MNXR103431, MNXR106804

5. MAR04841, EC 1.2.1.5
   H+ + NADH + ribose ⇌ NAD+ + ribitol  (cytosol)
   Genes: ALDH3B1 or ALDH3A1 or ALDH3B2 or ALDH1A3
   Evidence: PMID 15234337
   MetaNetX MNXR105388

6. MAR04352, EC 5.3.1.6
   ribose-5-phosphate ⇌ ribulose-5-phosphate  (cytosol)
   Genes: RPIA
   Evidence: PMID 14690456, 14988808, 15234337, 2843500
   KEGG R01056; MetaNetX MNXR104084, MNXR106809

7. Ribulose 5-Phosphate 3-Epimerase, EC 5.1.3.1
   2 ribulose-5-phosphate ⇌ 2 D-xylulose-5-phosphate  (cytosol)
   Genes: RPE
   Evidence: PMID 4382012, 13575411

8. MAR04404, EC 2.2.1.1
   D-xylulose-5-phosphate + erythrose-4-phosphate ⇌ fructose-6-phosphate + GAP  (cytosol)
   Genes: TKTL1 or TKTL2 or TKT
   Evidence: PMID 234468, 2495942, 2843500, 3089282, 5141430, 7115375, 7154948, 9924800
   KEGG R01067; MetaNetX MNXR104869, MNXR106812

9. MAR04565, EC 2.2.1.2
   GAP + sedoheptulose-7-phosphate ⇌ erythrose-4-phosphate + fructose-6-phosphate  (cytosol)
   Genes: TALDO1
   Evidence: PMID 8549825
   KEGG R08575; MetaNetX MNXR104715

10. MAR04501, EC 2.2.1.1
   D-xylulose-5-phosphate + ribose-5-phosphate ⇌ GAP + sedoheptulose-7-phosphate  (cytosol)
   Genes: TKTL1 or TKTL2 or TKT
   Evidence: PMID 13385248, 2495942
   KEGG R01641; MetaNetX MNXR104868, MNXR107105

11. MAR04477, EC 5.1.3.1
   D-xylulose-5-phosphate → ribulose-5-phosphate  (cytosol)
   Genes: RPE or RPEL1
   Evidence: PMID 15234337, 234468, 2843500
   KEGG R01529; MetaNetX MNXR104083 Closed in the default model.

12. MAR04567, EC 2.7.1.11
   ADP + H+ + sedoheptulose-1,7-bisphosphate → ATP + sedoheptulose-7-phosphate  (cytosol)
   Genes: PFKP or PFKL or PFKM
   Evidence: PMID 4084320, 4272358
   KEGG R01843; MetaNetX MNXR102510, MNXR105338 Closed in the default model.

13. MAR04568, EC 2.7.1.11
   H+ + sedoheptulose-1,7-bisphosphate + UDP → sedoheptulose-7-phosphate + UTP  (cytosol)
   Genes: PFKP or PFKL or PFKM
   Evidence: PMID 11945275
   MetaNetX MNXR105339 Closed in the default model.

14. MAR04710, EC 5.4.2.7
   2-deoxy-D-ribose-1-phosphate → 2-deoxy-D-ribose-5-phosphate  (cytosol)
   Genes: PGM2 or ST20
   Evidence: PMID 3023765
   KEGG R02749; MetaNetX MNXR103116 Closed in the default model.

15. MAR04398, EC 4.1.2.4
   2-deoxy-D-ribose-5-phosphate → acetaldehyde + GAP  (cytosol)
   Genes: DERA
   Evidence: PMID 4989681, 9226884
   KEGG R01066; MetaNetX MNXR97787 Closed in the default model.

16. MAR08074, EC 2.7.1.15
   ATP + deoxyribose → 2-deoxy-D-ribose-5-phosphate + ADP + H+  (cytosol)
   Genes: BABAM2 or RBKS
   KEGG R02750; MetaNetX MNXR97787 Closed in the default model.

17. L-Arabinitol 4-Dehydrogenase, EC 3.1.1.4
   NAD+ + D-Arabitol ⇌ H+ + L-xylulose + NADH  (cytosol)
   Evidence: PMID 16435225

18. Hydrolysis of Glycylphenylalanine
   H2O + Glycyl-Phenylalanine → glycine + phenylalanine  (cytosol)
   MetaNetX MNXR100357 Closed in the default model.

19. MAR04304, EC 1.1.1.49
   glucose-6-phosphate + NADP+ → glucono-1,5-lactone-6-phosphate + H+ + NADPH  (endoplasmic reticulum)
   Genes: G6PD
   Evidence: PMID 15774558, 16756494, 2753047, 4169027
   KEGG R00835; MetaNetX MNXR99907

20. MAR04623, EC 3.1.1.31
   glucono-1,5-lactone-6-phosphate + H2O → 6-phospho-D-gluconate + H+  (endoplasmic reticulum)
   Genes: H6PD or PGLS
   Evidence: PMID 3858849, 3932573, 6852020, 971315
   KEGG R02035; MetaNetX MNXR102539

21. MAR04473, EC 1.1.1.44
   6-phospho-D-gluconate + NADP+ → CO2 + NADPH + ribulose-5-phosphate  (endoplasmic reticulum)
   Genes: PGD
   Evidence: PMID 12398160, 1504088, 15558954, 16756494, 2753047, 3943305, 6212636, 7194116, 7225115, 7623792
   Rhea 10117, 10116; KEGG R01528; MetaNetX MNXR100389 Closed in the default model.

22. MAR08653, EC 3.1.1.31
   glucono-1,5-lactone-6-phosphate + H+ + NADH ⇌ glucose-6-phosphate + NAD+  (endoplasmic reticulum)
   Genes: H6PD or PGLS
   KEGG R10520; MetaNetX MNXR99907

23. MAR04306, EC 1.1.1.49
   glucono-1,5-lactone-6-phosphate + H+ + NADPH → glucose-6-phosphate + NADP+  (cytosol)
   Genes: G6PD
   Evidence: PMID 15774558, 16756494, 2753047, 4169027
   KEGG R00835; MetaNetX MNXR99907 Closed in the default model.

24. Glucose 6-Phosphate Dehydrogenase
   3 glucose-6-phosphate + 3 NADP+ → 3 glucono-1,5-lactone-6-phosphate + 3 H+ + 3 NADPH  (cytosol)
   Genes: G6PD
   Evidence: PMID 4382012, 13575411

25. MAR04625, EC 3.1.1.31
   glucono-1,5-lactone-6-phosphate + H2O → 6-phospho-D-gluconate + H+  (cytosol)
   Genes: H6PD or PGLS
   Evidence: PMID 3858849, 3932573, 6852020, 971315
   KEGG R02035; MetaNetX MNXR102539

26. MAR04474, EC 1.1.1.44
   6-phospho-D-gluconate + NADP+ → CO2 + NADPH + ribulose-5-phosphate  (cytosol)
   Genes: PGD
   Evidence: PMID 12398160, 1504088, 15558954, 16756494, 2753047, 3943305, 6212636, 7194116, 7225115, 7623792
   Rhea 10117, 10116; KEGG R01528; MetaNetX MNXR100389 Closed in the default model.

27. MAR04476, EC 2.3.1.57
   6-phospho-D-gluconate + ADP + H+ ⇌ ATP + D-gluconic acid  (cytosol)
   Genes: SAT1 or SAT2
   Evidence: PMID 10978316
   KEGG R01737; MetaNetX MNXR100390

28. Phosphogluconate Dehydrogenase, EC 1.1.1.44
   3 6-phospho-D-gluconate + 3 NADP+ → 3 CO2 + 3 NADPH + 3 ribulose-5-phosphate  (cytosol)
   Genes: PGD
   Evidence: PMID 4382012, 13575411

29. 6-Phosphogluconolactonase, EC 3.1.1.31
   3 glucono-1,5-lactone-6-phosphate + 3 H2O → 3 6-phospho-D-gluconate + 3 H+  (cytosol)
   Genes: PGLS
   Evidence: PMID 4382012, 13575411

Subsystem: Pentose phosphate pathway